One subsystem of GCF_964250425.1 (pascalaldo/bigg_models_data), a genome-scale metabolic model of an organism or community that the file does not name: 9 reactions and 16 genes.
The model file names no subsystems; reactions are grouped by the subsystem or pathway that their identifiers have in BiGG, VMH, KEGG or MetaCyc, so a group may be only a fragment of its pathway.

reaction | equation | compartment | EC | gene rule | PMID
Alanine racemase | L-Alanine <=> D-Alanine | cytosol | 5.1.1.1 | CLOINNGCF_964250425_07015 or CLOINNGCF_964250425_08470 or CLOINNGCF_964250425_10630 or CLOINNGCF_964250425_19125 | -
L-alanine transaminase | 2-Oxoglutarate + L-Alanine <=> L-Glutamate + Pyruvate | cytosol | 2.6.1.2 | CLOINNGCF_964250425_02170 or CLOINNGCF_964250425_04425 | -
Aspartate transaminase | 2-Oxoglutarate + L-Aspartate <=> L-Glutamate + Oxaloacetate | cytosol | 2.6.1.1 | CLOINNGCF_964250425_00240 or CLOINNGCF_964250425_08625 | -
E L-alanine-alpha-keto acid aminotransferase | L-Alanine + Oxaloacetate <=> L-Aspartate + Pyruvate | cytosol | 2.6.1.12 | CLOINNGCF_964250425_14790 | -
Asparagine synthase (glutamine-hydrolysing) | L-Aspartate + ATP + L-Glutamine + H2O => AMP + L-Asparagine + L-Glutamate + H+ + Diphosphate | cytosol | 6.3.5.4 | CLOINNGCF_964250425_00620 or CLOINNGCF_964250425_01355 or CLOINNGCF_964250425_02895 | -
L-asparaginase | L-Asparagine + H2O => L-Aspartate + Ammonium | cytosol | 3.5.1.1, 3.5.1.38, 3.5.5.4 | CLOINNGCF_964250425_01355 or CLOINNGCF_964250425_21905 | -
Asparagine synthetase | L-Aspartate + ATP + Ammonium => AMP + L-Asparagine + H+ + Diphosphate | cytosol | 6.3.1.1, 6.3.5.4 | CLOINNGCF_964250425_09370 | -
Aspartate racemase | D-Aspartate <=> L-Aspartate | cytosol | 5.1.1.13 | CLOINNGCF_964250425_12915 | -
L-aspartase | L-Aspartate => Fumarate + Ammonium | cytosol | 4.3.1.1 | CLOINNGCF_964250425_00565 | -

Subsystem: Alanine and Aspartate Metabolism